BiGGr 316407_41: Oxidative Phosphorylation
Organism: Escherichia coli str. K-12 substr. W3110 (genome 316407.41)
49 reactions and 87 genes.
The model file names no subsystems; reactions are grouped by the subsystem or pathway that their identifiers have in BiGG, VMH, KEGG or MetaCyc, so a group may be only a fragment of its pathway.

1. glycerol-3-phosphate dehydrogenase (ubiquinone-8) (G3PD5)
   sn-glycerol 3-phosphate(2-) + ubiquinone-8 -> glycerone phosphate(2-) + ubiquinol-8  (cytosol)
   Genes: (IHCJIIMH_02170 and IHCJIIMH_02169 and IHCJIIMH_02168) or IHCJIIMH_03777

2. gamma-butyrobetainyl-CoA: carnitine CoA transferase (CRNBTCT), EC 2.8.3.21
   gamma-butyrobetainyl-CoA(3-) + (R)-carnitine <-> (R)-carnitinyl-CoA(3-) + 4-(trimethylammonio)butanoate  (cytosol)
   Genes: IHCJIIMH_00035

3. crotonobetainyl-CoA: carnitine CoA transferase (CRNCBCT), EC 2.8.3.21
   (R)-carnitine + (E)-4-(trimethylammonio)but-2-enoyl-CoA(3-) <-> (R)-carnitinyl-CoA(3-) + (E)-4-(trimethylammonio)but-2-enoate  (cytosol)
   Genes: IHCJIIMH_00035

4. Carnityl-CoA dehydratse (CRNCDH), EC 4.2.1.149
   (R)-carnitinyl-CoA(3-) <-> (E)-4-(trimethylammonio)but-2-enoyl-CoA(3-) + H2O  (cytosol)
   Genes: IHCJIIMH_00033

5. carnitine-CoA racemase (CRNCAR), EC 5.1.1
   (R)-carnitinyl-CoA(3-) <-> (S)-carnitinyl-CoA(3-)  (cytosol)
   Genes: IHCJIIMH_00033

6. Crotonobetaine-CoA Ligase (CTBTCAL2)
   ATP(4-) + coenzyme A(4-) + (E)-4-(trimethylammonio)but-2-enoate -> ADP(3-) + (E)-4-(trimethylammonio)but-2-enoyl-CoA(3-) + phosphate  (cytosol)
   Genes: IHCJIIMH_00034

7. ATP synthase (four protons for one ATP) (periplasm) (ATPS4rpp), EC 3.6.3.14
   ADP(3-) [cytosol] + 4 hydron [periplasm] + phosphate [cytosol] <-> ATP(4-) [cytosol] + H2O [cytosol] + 3 hydron [cytosol]
   Genes: (IHCJIIMH_03449 and IHCJIIMH_03457 and IHCJIIMH_03455 and IHCJIIMH_03453 and IHCJIIMH_03454 and IHCJIIMH_03456 and IHCJIIMH_03450 and IHCJIIMH_03452 and IHCJIIMH_03451) or (IHCJIIMH_03457 and IHCJIIMH_03455 and IHCJIIMH_03453 and IHCJIIMH_03454 and IHCJIIMH_03456 and IHCJIIMH_03450 and IHCJIIMH_03452 and IHCJIIMH_03451)

8. polyphosphate kinase (PPK2)
   ATP(4-) + diphosphate(3-) -> ADP(3-) + triphosphate(4-)  (cytosol)
   Genes: IHCJIIMH_02436

9. polyphosphate kinase (PPK)
   ATP(4-) + phosphate -> ADP(3-) + diphosphate(3-)  (cytosol)
   Genes: IHCJIIMH_02436

10. D-Carnitine-CoA Ligase (CRNDCAL2)
   ATP(4-) + coenzyme A(4-) + (S)-carnitine -> ADP(3-) + (S)-carnitinyl-CoA(3-) + phosphate  (cytosol)
   Genes: IHCJIIMH_00034

11. Carnitine-CoA Ligase (CRNCAL2)
   ATP(4-) + coenzyme A(4-) + (R)-carnitine -> ADP(3-) + (R)-carnitinyl-CoA(3-) + phosphate  (cytosol)
   Genes: IHCJIIMH_00036

12. NADH dehydrogenase (demethylmenaquinone-8 & 0 protons) (NADH9)
   2-demethylmenaquinone-8 + hydron + NADH(2-) -> 2-demethylmenaquinol-8 + NAD(1-)  (cytosol)
   Genes: IHCJIIMH_01017 or IHCJIIMH_00913 or IHCJIIMH_00043 or IHCJIIMH_03475

13. Trimethylamine N-oxide reductase (demethylmenaquinol 8) (TMAOR2)
   2-demethylmenaquinol-8 + hydron + trimethylamine N-oxide -> 2-demethylmenaquinone-8 + H2O + trimethylammonium  (cytosol)
   Genes: IHCJIIMH_00803 and IHCJIIMH_00804 and IHCJIIMH_00802

14. glycerol-3-phosphate dehydrogenase (demethylmenaquinone-8) (G3PD7), EC 1.1.99.5
   2-demethylmenaquinone-8 + sn-glycerol 3-phosphate(2-) -> 2-demethylmenaquinol-8 + glycerone phosphate(2-)  (cytosol)
   Genes: IHCJIIMH_02170 and IHCJIIMH_02169 and IHCJIIMH_02168

15. Dimethyl sulfoxide reductase (Demethylmenaquinol 8) (DMSOR2)
   2-demethylmenaquinol-8 + dimethyl sulfoxide -> 2-demethylmenaquinone-8 + dimethyl sulfide + H2O  (cytosol)
   Genes: IHCJIIMH_00803 and IHCJIIMH_00804 and IHCJIIMH_00802

16. NADPH Quinone Reductase (2-Demethylmenaquinone-8) (NADPHQR4)
   2-demethylmenaquinone-8 + hydron + NADPH(4-) -> 2-demethylmenaquinol-8 + NADP(3-)  (cytosol)
   Genes: IHCJIIMH_02933

17. Trimethylamine N-oxide reductase (demethylmenaquinol 8) (periplasm) (TMAOR2pp)
   2-demethylmenaquinol-8 [cytosol] + hydron [periplasm] + trimethylamine N-oxide [periplasm] -> 2-demethylmenaquinone-8 [cytosol] + H2O [periplasm] + trimethylammonium [periplasm]
   Genes: (IHCJIIMH_00906 and IHCJIIMH_00905) or (IHCJIIMH_01800 and IHCJIIMH_01801)

18. Hydrogenase (Demethylmenaquinone-8: 2 protons) (periplasm) (HYD3pp), EC 1.18.99.1
   2-demethylmenaquinone-8 [cytosol] + dihydrogen [cytosol] + 2 hydron [cytosol] -> 2-demethylmenaquinol-8 [cytosol] + 2 hydron [periplasm]
   Genes: IHCJIIMH_00881 and IHCJIIMH_00882 and IHCJIIMH_00880

19. Dimethyl sulfoxide reductase (Demethylmenaquinol 8) (periplasm) (DMSOR2pp)
   2-demethylmenaquinol-8 [cytosol] + dimethyl sulfoxide [periplasm] -> 2-demethylmenaquinone-8 [cytosol] + dimethyl sulfide [periplasm] + H2O [periplasm]
   Genes: IHCJIIMH_01800 and IHCJIIMH_01801

20. NADH dehydrogenase (demethylmenaquinone-8 & 3 protons) (periplasm) (NADH18pp), EC 1.6.5.3
   2-demethylmenaquinone-8 [cytosol] + 4 hydron [cytosol] + NADH(2-) [cytosol] -> 2-demethylmenaquinol-8 [cytosol] + 3 hydron [periplasm] + NAD(1-) [cytosol]
   Genes: IHCJIIMH_02208 and IHCJIIMH_02206 and IHCJIIMH_02213 and IHCJIIMH_02211 and IHCJIIMH_02207 and IHCJIIMH_02217 and IHCJIIMH_02205 and IHCJIIMH_02216 and IHCJIIMH_02212 and IHCJIIMH_02210 and IHCJIIMH_02215 and IHCJIIMH_02209 and IHCJIIMH_02214

21. NAD(P) transhydrogenase (periplasm) (THD2pp), EC 1.6.1.1
   2 hydron [periplasm] + NADH(2-) [cytosol] + NADP(3-) [cytosol] -> 2 hydron [cytosol] + NAD(1-) [cytosol] + NADPH(4-) [cytosol]
   Genes: IHCJIIMH_01527 and IHCJIIMH_01528

22. NADH dehydrogenase (menaquinone-8 & 0 protons) (NADH10)
   hydron + menaquinone-8 + NADH(2-) -> menaquinol-8 + NAD(1-)  (cytosol)
   Genes: IHCJIIMH_01017 or IHCJIIMH_03475 or IHCJIIMH_00043 or IHCJIIMH_00913

23. Dimethyl sulfoxide reductase (Menaquinol 8) (DMSOR1)
   dimethyl sulfoxide + menaquinol-8 -> dimethyl sulfide + H2O + menaquinone-8  (cytosol)
   Genes: (IHCJIIMH_01513 and IHCJIIMH_01514 and IHCJIIMH_01512 and IHCJIIMH_01511) or (IHCJIIMH_00803 and IHCJIIMH_00804 and IHCJIIMH_00802)

24. glycerol-3-phosphate dehydrogenase (menaquinone-8) (G3PD6)
   sn-glycerol 3-phosphate(2-) + menaquinone-8 -> glycerone phosphate(2-) + menaquinol-8  (cytosol)
   Genes: IHCJIIMH_02170 and IHCJIIMH_02169 and IHCJIIMH_02168

25. Trimethylamine N-oxide reductase (menaquinol 8) (TMAOR1)
   hydron + menaquinol-8 + trimethylamine N-oxide -> H2O + menaquinone-8 + trimethylammonium  (cytosol)
   Genes: (IHCJIIMH_00803 and IHCJIIMH_00804 and IHCJIIMH_00802) or (IHCJIIMH_01513 and IHCJIIMH_01514 and IHCJIIMH_01512 and IHCJIIMH_01511)

26. Hydrogenase (menaquinone8: 2 protons) (periplasm) (HYD2pp)
   dihydrogen [cytosol] + 2 hydron [cytosol] + menaquinone-8 [cytosol] -> 2 hydron [periplasm] + menaquinol-8 [cytosol]
   Genes: IHCJIIMH_00881 and IHCJIIMH_00882 and IHCJIIMH_00880

27. Trimethylamine N-oxide reductase (menaquinol 8) (periplasm) (TMAOR1pp)
   hydron [periplasm] + menaquinol-8 [cytosol] + trimethylamine N-oxide [periplasm] -> H2O [periplasm] + menaquinone-8 [cytosol] + trimethylammonium [periplasm]
   Genes: (IHCJIIMH_00906 and IHCJIIMH_00905) or (IHCJIIMH_01800 and IHCJIIMH_01801)

28. L-Lactate dehydrogenase (menaquinone) (L_LACD3), EC 1.1.2.3
   (S)-lactate + menaquinone-8 -> menaquinol-8 + pyruvate  (cytosol)
   Genes: IHCJIIMH_03587

29. Dimethyl sulfoxide reductase (Menaquinol 8) (periplasm) (DMSOR1pp)
   dimethyl sulfoxide [periplasm] + menaquinol-8 [cytosol] -> dimethyl sulfide [periplasm] + H2O [periplasm] + menaquinone-8 [cytosol]
   Genes: IHCJIIMH_01800 and IHCJIIMH_01801

30. NADPH Quinone Reductase (Menaquinone-8) (NADPHQR3)
   hydron + menaquinone-8 + NADPH(4-) -> menaquinol-8 + NADP(3-)  (cytosol)
   Genes: IHCJIIMH_02933

31. cytochrome oxidase bd (menaquinol-8: 2 protons) (periplasm) (CYTBD2pp)
   2 hydron [cytosol] + menaquinol-8 [cytosol] + 0.5 dioxygen [cytosol] -> H2O [cytosol] + 2 hydron [periplasm] + menaquinone-8 [cytosol]
   Genes: IHCJIIMH_00886 and IHCJIIMH_00887

32. NADH dehydrogenase (menaquinone-8 & 3 protons) (periplasm) (NADH17pp), EC 1.6.5.3
   4 hydron [cytosol] + menaquinone-8 [cytosol] + NADH(2-) [cytosol] -> 3 hydron [periplasm] + menaquinol-8 [cytosol] + NAD(1-) [cytosol]
   Genes: IHCJIIMH_02208 and IHCJIIMH_02206 and IHCJIIMH_02213 and IHCJIIMH_02211 and IHCJIIMH_02207 and IHCJIIMH_02217 and IHCJIIMH_02205 and IHCJIIMH_02216 and IHCJIIMH_02212 and IHCJIIMH_02210 and IHCJIIMH_02215 and IHCJIIMH_02209 and IHCJIIMH_02214

33. quinol monooxygenase (menaquinol 8) (QMO3)
   menaquinol-8 + 2 dioxygen -> 2 hydron + menaquinone-8 + 2 superoxide  (cytosol)
   Genes: IHCJIIMH_02934

34. nitrite Reductase (NADH) (NTRIR2x), EC 1.7.1.15, 1.7.1.4
   5 hydron + 3 NADH(2-) + nitrite -> 2 H2O + 3 NAD(1-) + ammonium  (cytosol)
   Genes: IHCJIIMH_03835 and IHCJIIMH_03836

35. NAD transhydrogenase (NADTRHD), EC 1.6.1.1, 1.6.1.2, 1.6.1.3
   NAD(1-) + NADPH(4-) -> NADH(2-) + NADP(3-)  (cytosol)
   Genes: IHCJIIMH_03225

36. NADH dehydrogenase (ubiquinone-8 ) (NADH5)
   hydron + NADH(2-) + ubiquinone-8 -> NAD(1-) + ubiquinol-8  (cytosol)
   Genes: IHCJIIMH_01017 or IHCJIIMH_00043 or IHCJIIMH_03475 or IHCJIIMH_00913

37. NADH dehydrogenase (ubiquinone-8 & 3 protons) (periplasm) (NADH16pp), EC 1.6.5.3
   4 hydron [cytosol] + NADH(2-) [cytosol] + ubiquinone-8 [cytosol] -> 3 hydron [periplasm] + NAD(1-) [cytosol] + ubiquinol-8 [cytosol]
   Genes: IHCJIIMH_02809

38. cytochrome oxidase bd (ubiquinol-8: 2 protons) (periplasm) (CYTBDpp)
   2 hydron [cytosol] + 0.5 dioxygen [cytosol] + ubiquinol-8 [cytosol] -> H2O [cytosol] + 2 hydron [periplasm] + ubiquinone-8 [cytosol]
   Genes: (IHCJIIMH_00886 and IHCJIIMH_00887) or (IHCJIIMH_00641 and IHCJIIMH_00640 and IHCJIIMH_00642)

39. NADPH Quinone Reductase (Ubiquinone-8) (NADPHQR2)
   hydron + NADPH(4-) + ubiquinone-8 -> NADP(3-) + ubiquinol-8  (cytosol)
   Genes: IHCJIIMH_02933

40. hydrogenase (ubiquinone-8: 2 protons) (periplasm) (HYD1pp)
   dihydrogen [cytosol] + 2 hydron [cytosol] + ubiquinone-8 [cytosol] -> 2 hydron [periplasm] + ubiquinol-8 [cytosol]
   Genes: (IHCJIIMH_00881 and IHCJIIMH_00882 and IHCJIIMH_00880) or (IHCJIIMH_02651 and IHCJIIMH_02652 and IHCJIIMH_02653 and IHCJIIMH_02649 and IHCJIIMH_02650 and IHCJIIMH_02648)

41. cytochrome oxidase bo3 (ubiquinol-8: 4 protons) (periplasm) (CYTBO3_4pp)
   4 hydron [cytosol] + 0.5 dioxygen [cytosol] + ubiquinol-8 [cytosol] -> H2O [cytosol] + 4 hydron [periplasm] + ubiquinone-8 [cytosol]
   Genes: IHCJIIMH_00340 and IHCJIIMH_00339 and IHCJIIMH_00337 and IHCJIIMH_00338

42. formate dehydrogenase (quinone-8) (periplasm) (FDH4pp)
   formate [periplasm] + 2 hydron [cytosol] + ubiquinone-8 [cytosol] -> CO2 [periplasm] + hydron [periplasm] + ubiquinol-8 [cytosol]
   Genes: (IHCJIIMH_03296 and IHCJIIMH_03294 and IHCJIIMH_03297) or (IHCJIIMH_01396 and IHCJIIMH_01399 and IHCJIIMH_01398)

43. Formate Dehydrogenase (menaquinone-8) (periplasm) (FDH5pp)
   formate [periplasm] + 2 hydron [cytosol] + menaquinone-8 [cytosol] -> CO2 [periplasm] + hydron [periplasm] + menaquinol-8 [cytosol]
   Genes: (IHCJIIMH_01396 and IHCJIIMH_01399 and IHCJIIMH_01398) or (IHCJIIMH_03296 and IHCJIIMH_03294 and IHCJIIMH_03297)

44. pyruvate oxidase (POX)
   H2O + pyruvate + ubiquinone-8 -> acetate + CO2 + ubiquinol-8  (cytosol)
   Genes: IHCJIIMH_00779

45. Glucose dehydrogenase (ubiquinone-8 as acceptor) (periplasm) (GLCDpp)
   D-glucopyranose [periplasm] + H2O [periplasm] + ubiquinone-8 [cytosol] -> D-gluconate [periplasm] + hydron [periplasm] + ubiquinol-8 [cytosol]
   Genes: IHCJIIMH_00118 or IHCJIIMH_00745

46. L-Lactate dehydrogenase (ubiquinone) (L_LACD2), EC 1.1.2.3
   (S)-lactate + ubiquinone-8 -> pyruvate + ubiquinol-8  (cytosol)
   Genes: IHCJIIMH_03587

47. D-lactate dehydrogenase (LDH_D2)
   (R)-lactate + ubiquinone-8 -> pyruvate + ubiquinol-8  (cytosol)
   Genes: IHCJIIMH_02060

48. quinol monooxygenase (Ubiquinol-8) (QMO2)
   2 dioxygen + ubiquinol-8 -> 2 hydron + 2 superoxide + ubiquinone-8  (cytosol)
   Genes: IHCJIIMH_02934

49. succinate dehydrogenase (irreversible) (SUCDi)
   ubiquinone-8 + succinate(2-) -> fumarate(2-) + ubiquinol-8  (cytosol)
   Genes: IHCJIIMH_00629 and IHCJIIMH_00630 and IHCJIIMH_00631 and IHCJIIMH_00632

Genes: IHCJIIMH_02170, IHCJIIMH_02169, IHCJIIMH_02168, IHCJIIMH_03777, IHCJIIMH_00779, IHCJIIMH_01017, IHCJIIMH_00913, IHCJIIMH_00043, IHCJIIMH_03475, IHCJIIMH_01513, IHCJIIMH_01514, IHCJIIMH_01512, IHCJIIMH_01511, IHCJIIMH_00803, IHCJIIMH_00804, IHCJIIMH_00802, IHCJIIMH_00035, IHCJIIMH_00033, IHCJIIMH_03225, IHCJIIMH_03835, IHCJIIMH_03836, IHCJIIMH_01527, IHCJIIMH_01528, IHCJIIMH_00906, IHCJIIMH_00905, IHCJIIMH_01800, IHCJIIMH_01801, IHCJIIMH_03449, IHCJIIMH_03457, IHCJIIMH_03455, IHCJIIMH_03453, IHCJIIMH_03454, IHCJIIMH_03456, IHCJIIMH_03450, IHCJIIMH_03452, IHCJIIMH_03451, IHCJIIMH_00118, IHCJIIMH_00745, IHCJIIMH_00881, IHCJIIMH_00882, IHCJIIMH_00880, IHCJIIMH_00886, IHCJIIMH_00887, IHCJIIMH_00641, IHCJIIMH_00640, IHCJIIMH_00642, IHCJIIMH_03587, IHCJIIMH_02933, IHCJIIMH_02436, IHCJIIMH_02060, IHCJIIMH_02934, IHCJIIMH_02651, IHCJIIMH_02652, IHCJIIMH_02653, IHCJIIMH_02649, IHCJIIMH_02650, IHCJIIMH_02648, IHCJIIMH_00340, IHCJIIMH_00339, IHCJIIMH_00337, IHCJIIMH_00338, IHCJIIMH_00629, IHCJIIMH_00630, IHCJIIMH_00631, IHCJIIMH_00632, IHCJIIMH_02809, IHCJIIMH_02208, IHCJIIMH_02206, IHCJIIMH_02213, IHCJIIMH_02211, IHCJIIMH_02207, IHCJIIMH_02217, IHCJIIMH_02205, IHCJIIMH_02216, IHCJIIMH_02212, IHCJIIMH_02210, IHCJIIMH_02215, IHCJIIMH_02209, IHCJIIMH_02214, IHCJIIMH_00034, IHCJIIMH_00036, IHCJIIMH_03296, IHCJIIMH_03294, IHCJIIMH_03297, IHCJIIMH_01396, IHCJIIMH_01399, IHCJIIMH_01398